Organism: Saccharomyces cerevisiae S288C
Source: YMDB

## Proteins
Probable 1-acyl-sn-glycerol-3-phosphate acyltransferase (SLC1, YDL052C, P33333); Glycerol-3-phosphate O-acyltransferase 1 (GPT1, YBL011W, P32784); Glycerol-3-phosphate O-acyltransferase 2 (GPT2, YKR067W, P36148); Lysophospholipid acyltransferase (ALE1, YOR175C, Q08548); CDP-diacylglycerol--glycerol-3-phosphate 3-phosphatidyltransferase (PGS1, YCL004W, P25578); Phosphatidate cytidylyltransferase (CDS1, YBR029C, P38221); Cardiolipin synthase (CRD1, YDL142C, Q07560); Lipase 5 (TGL5, YOR081C, Q12043); Lipase 4 (TGL4, YKR089C, P36165); Phosphatidylglycerophosphatase GEP4, mitochondrial (GEP4, YHR100C, P38812); Taz1p (N1NWI7); Cld1p (N1P9W4); Mitochondrial distribution and morphology protein 35 (MDM35, YKL053C-A, O60200); Mitochondrial distribution and morphology protein 10 (MDM10, YAL010C, P18409); Maintenance of mitochondrial morphology protein 1 (MMM1, YLL006W, P41800); Mitochondrial distribution and morphology protein 34 (MDM34, YGL219C, P53083); Phosphatidate cytidylyltransferase, mitochondrial (TAM41, YGR046W, P53230); Protein UPS1, mitochondrial (UPS1, YLR193C, Q05776); Lysophosphatidic acid:oleoyl-CoA acyltransferase 1 (LOA1, YPR139C, Q06508); Mitochondrial distribution and morphology protein 12 (MDM12, YOL009C, Q92328)

## Metabolites
Coenzyme A; Glycerol 3-phosphate; Pyrophosphate; LPA(16:0/0:0); Cytidine triphosphate; Palmityl-CoA; Dihydroxyacetone phosphate; Cytidine monophosphate; NADPH; NADP; hexadec-2-enoyl-CoA; palmitoyl-CoA; hydron; water; phosphate; PA(16:0/16:1(9Z)); CL(12:0/14:1(9Z)/14:1(11Z)/30:0); 1-MLCL(0:0/16:0/16:0/16:0); 2-MLCL(16:0/16:0/16:0/0:0); CDP-DG(12:0/14:1(9Z)); CDP-DG(14:1(11Z)/30:0); PA(12:0/14:1(9Z)); PGP(16:0/16:0); PG(16:0/16:0); Glycerone phosphate

## Reactions of these enzymes among the pathway's metabolites
1. PA(12:0/14:1(9Z)) + Hydrogen Ion + Cytidine triphosphate => Pyrophosphate + CDP-DG(12:0/14:1(9Z)); enzyme: Phosphatidate cytidylyltransferase (CDS1), Phosphatidate cytidylyltransferase, mitochondrial (TAM41)
2. CDP-DG(12:0/14:1(9Z)) + Glycerol 3-phosphate => PGP(16:0/16:0) + Hydrogen Ion + Cytidine monophosphate; enzyme: CDP-diacylglycerol--glycerol-3-phosphate 3-phosphatidyltransferase (PGS1)
3. PGP(16:0/16:0) + water => phosphate + PG(16:0/16:0); enzyme: Phosphatidylglycerophosphatase GEP4, mitochondrial (GEP4)
4. PG(16:0/16:0) + CDP-DG(14:1(11Z)/30:0) => Cytidine monophosphate + Hydrogen Ion + CL(12:0/14:1(9Z)/14:1(11Z)/30:0); enzyme: Cardiolipin synthase (CRD1)
5. CL(12:0/14:1(9Z)/14:1(11Z)/30:0) => 1-MLCL(0:0/16:0/16:0/16:0); enzyme: Cld1p (N1P9W4)
6. 2-MLCL(16:0/16:0/16:0/0:0) => CL(12:0/14:1(9Z)/14:1(11Z)/30:0); enzyme: Taz1p (N1NWI7)

Pathway: Cardiolipin Biosynthesis CL(12:0/14:1(9Z)/14:1(11Z)/30:0) (PW006595)